Cardiolipin Biosynthesis CL(16:1(9Z)/18:1(9Z)/18:1(9Z)/18:3(9Z,12Z,15Z)) (SMP0084091, PW085109)

Organism: Caenorhabditis elegans
Category: Metabolic

Description:
Cardiolipin (CL) is an important component of the inner mitochondrial membrane where it constitutes about 20% of the total lipid composition. It is essential for the optimal function of numerous enzymes that are involved in mitochondrial energy metabolism (Wikipedia). Cardiolipin biosynthesis occurs mainly in the mitochondria, but there also exists an alternative synthesis route for CDP-diacylglycerol that takes place in the endoplasmic reticulum. This second route may supplement this pathway. All membrane-localized enzymes are coloured dark green in the image. First, dihydroxyacetone phosphate (or glycerone phosphate) from glycolysis is used by the cytosolic enzyme glycerol-3-phosphate dehydrogenase [NAD(+)] to synthesize sn-glycerol 3-phosphate. Second, the mitochondrial outer membrane enzyme glycerol-3-phosphate acyltransferase esterifies an acyl-group to the sn-1 position of sn-glycerol 3-phosphate to form 1-acyl-sn-glycerol 3-phosphate (lysophosphatidic acid or LPA). Third, the enzyme 1-acyl-sn-glycerol-3-phosphate acyltransferase converts LPA into phosphatidic acid (PA or 1,2-diacyl-sn-glycerol 3-phosphate) by esterifying an acyl-group to the sn-2 position of the glycerol backbone. PA is then transferred to the inner mitochondrial membrane to continue cardiolipin synthesis. Fourth, magnesium-dependent phosphatidate cytidylyltransferase catalyzes the conversion of PA into CDP-diacylglycerol. Fifth, CDP-diacylglycerol--glycerol-3-phosphate 3-phosphatidyltransferase synthesizes phosphatidylglycerophosphate (PGP). Sixth, phosphatidylglycerophosphatase and protein-tyrosine phosphatase dephosphorylates PGP to form phosphatidylglycerol (PG). Last, cardiolipin synthase catalyzes the synthesis of cardiolipin by transferring a phosphatidyl group from a second CDP-diacylglycerol to PG.

Proteins:
Probable glycerol-3-phosphate dehydrogenase 2 (gpdh-2, P34517); Probable cardiolipin synthase (CMP-forming) (crls-1, O01916); Uncharacterized protein (F13D11.3, Q19388); CDP-diacylglycerol--glycerol-3-phosphate 3-phosphatidyltransferase (pgs-1, Q9BL79); Phosphatidate cytidylyltransferase (cdgs-1, P53439); Putative 1-acyl-sn-glycerol-3-phosphate acyltransferase acl-1 (acl-1, Q93841); Probable glycerol-3-phosphate acyltransferase, mitochondrial (acl-6, Q22949)

Metabolites:
CDP-DG(16:1(9Z)/18:1(9Z)); CDP-DG(18:1(9Z)/18:3(9Z,12Z,15Z)); CL(16:1(9Z)/18:1(9Z)/18:1(9Z)/18:3(9Z,12Z,15Z)); Coenzyme A; Cytidine monophosphate; Cytidine triphosphate; Dihydroxyacetone phosphate; Glycerol 3-phosphate; Hydrogen Ion; LPA(16:1(9Z)/0:0); NAD; NADH; Oleoyl-CoA; PA(16:1(9Z)/18:1(9Z)); PG(16:1(9Z)/18:1(9Z)); PGP(16:1(9Z)/18:1(9Z)); Palmitoleyl-CoA; Phosphate; Pyrophosphate; Water

Steps:
1. NADH + Dihydroxyacetone phosphate + Hydrogen Ion => NAD + Glycerol 3-phosphate; catalyst: Glycerol-3-phosphate dehydrogenase [NAD(+)], cytoplasmic (gpdh-2)
2. Palmitoleyl-CoA + Glycerol 3-phosphate => Coenzyme A + LPA(16:1(9Z)/0:0); catalyst: Probable glycerol-3-phosphate acyltransferase, mitochondrial (acl-6)
3. LPA(16:1(9Z)/0:0) + Oleoyl-CoA => Coenzyme A + PA(16:1(9Z)/18:1(9Z)); catalyst: Putative 1-acyl-sn-glycerol-3-phosphate acyltransferase acl-1 (acl-1)
4. Transport: PA(16:1(9Z)/18:1(9Z)) [Mitochondrial Outer Membrane] => PA(16:1(9Z)/18:1(9Z)) [Mitochondrial Inner Membrane]
5. PA(16:1(9Z)/18:1(9Z)) + Cytidine triphosphate => Pyrophosphate + CDP-DG(16:1(9Z)/18:1(9Z)); catalyst: Phosphatidate cytidylyltransferase (cdgs-1); EC 2.7.7.41
6. Glycerol 3-phosphate + CDP-DG(16:1(9Z)/18:1(9Z)) => Cytidine monophosphate + PGP(16:1(9Z)/18:1(9Z)); catalyst: CDP-diacylglycerol--glycerol-3-phosphate 3-phosphatidyltransferase (pgs-1); EC 2.7.8.5
7. Water + PGP(16:1(9Z)/18:1(9Z)) => PG(16:1(9Z)/18:1(9Z)) + Phosphate; catalyst: Uncharacterized protein (F13D11.3)
8. CDP-DG(18:1(9Z)/18:3(9Z,12Z,15Z)) + PG(16:1(9Z)/18:1(9Z)) => Cytidine monophosphate + CL(16:1(9Z)/18:1(9Z)/18:1(9Z)/18:3(9Z,12Z,15Z)); catalyst: Probable cardiolipin synthase (CMP-forming) (crls-1)

Linked pathways:
Glycolysis via Dihydroxyacetone phosphate